Biosynthesis of amino acids - Cannabis sativa (hemp)
KEGG pathway csav01230
Organism: Cannabis sativa (hemp) (Eukaryotes > Plants > Eudicots > Hemp family)
Genes are placed on KEGG's reference pathway by orthology. The organism may not use every step.
Only part of this genome's gene assignments is listed here.
Class: Pathway map

Valine/isoleucine biosynthesis, pyruvate => valine / 2-oxobutanoate => isoleucine (module M00019, complete in this genome)
1) Pyruvate => (S)-2-Acetolactate. (S)-2-Acetolactate + CO2 <=> 2 Pyruvate (R00226, EC 2.2.1.6). Catalysed by acetolactate synthase I/II/III large subunit: 115708664; acetolactate synthase I/III small subunit: 115698941, 115718543.
2) (S)-2-Acetolactate <=> 3-Hydroxy-3-methyl-2-oxobutanoic acid (R05071, EC 1.1.1.86). Catalysed by ketol-acid reductoisomerase: 115701054.
3) 3-Hydroxy-3-methyl-2-oxobutanoic acid => (R)-2,3-Dihydroxy-3-methylbutanoate. (R)-2,3-Dihydroxy-3-methylbutanoate + NADP+ <=> 3-Hydroxy-3-methyl-2-oxobutanoic acid + NADPH + H+ (R04440, EC 1.1.1.86). Catalysed by ketol-acid reductoisomerase: 115701054.
- Alternative to steps 2-3: (S)-2-Acetolactate => (R)-2,3-Dihydroxy-3-methylbutanoate. (R)-2,3-Dihydroxy-3-methylbutanoate + NADP+ <=> (S)-2-Acetolactate + NADPH + H+ (R04439, EC 1.1.1.86). Catalysed by ketol-acid reductoisomerase: 115701054.
4) (R)-2,3-Dihydroxy-3-methylbutanoate => 3-Methyl-2-oxobutanoic acid. (R)-2,3-Dihydroxy-3-methylbutanoate <=> 3-Methyl-2-oxobutanoic acid + H2O (R04441, EC 4.2.1.9). Catalysed by dihydroxy-acid dehydratase: 115722705.
5) 3-Methyl-2-oxobutanoic acid <=> L-Valine. L-Valine + 2-Oxoglutarate <=> 3-Methyl-2-oxobutanoic acid + L-Glutamate (R01214, EC 2.6.1.42). Catalysed by branched-chain amino acid aminotransferase: 115712225, 115712735, 115715790, 115716705, 115716886, 115716900, 115717084.
6) New starting compound: 2-Oxobutanoate => (S)-2-Aceto-2-hydroxybutanoate. Pyruvate + 2-Oxobutanoate <=> (S)-2-Aceto-2-hydroxybutanoate + CO2 (R08648, EC 2.2.1.6). Catalysed by acetolactate synthase I/II/III large subunit: 115708664; acetolactate synthase I/III small subunit: 115698941, 115718543.
7) (S)-2-Aceto-2-hydroxybutanoate <=> (R)-3-Hydroxy-3-methyl-2-oxopentanoate (R05069, EC 1.1.1.86). Catalysed by ketol-acid reductoisomerase: 115701054.
8) (R)-3-Hydroxy-3-methyl-2-oxopentanoate => (R)-2,3-Dihydroxy-3-methylpentanoate. (R)-2,3-Dihydroxy-3-methylpentanoate + NADP+ <=> (R)-3-Hydroxy-3-methyl-2-oxopentanoate + NADPH + H+ (R05068, EC 1.1.1.86). Catalysed by ketol-acid reductoisomerase: 115701054.
9) (R)-2,3-Dihydroxy-3-methylpentanoate => (S)-3-Methyl-2-oxopentanoic acid. (R)-2,3-Dihydroxy-3-methylpentanoate <=> (S)-3-Methyl-2-oxopentanoic acid + H2O (R05070, EC 4.2.1.9). Catalysed by dihydroxy-acid dehydratase: 115722705.
10) (S)-3-Methyl-2-oxopentanoic acid <=> L-Isoleucine. L-Isoleucine + 2-Oxoglutarate <=> (S)-3-Methyl-2-oxopentanoic acid + L-Glutamate (R02199, EC 2.6.1.42). Catalysed by branched-chain amino acid aminotransferase: 115712225, 115712735, 115715790, 115716705, 115716886, 115716900, 115717084.

Lysine biosynthesis, DAP aminotransferase pathway, aspartate => lysine (module M00527, complete in this genome)
1) L-Aspartate => 4-Phospho-L-aspartate. ATP + L-Aspartate <=> ADP + 4-Phospho-L-aspartate (R00480, EC 2.7.2.4). Catalysed by aspartate kinase: 115700829, 115715268; bifunctional aspartokinase / homoserine dehydrogenase 1: 115713163.
2) 4-Phospho-L-aspartate => L-Aspartate 4-semialdehyde. L-Aspartate 4-semialdehyde + Orthophosphate + NADP+ <=> 4-Phospho-L-aspartate + NADPH + H+ (R02291, EC 1.2.1.11). Catalysed by aspartate-semialdehyde dehydrogenase: 115721821.
3) L-Aspartate 4-semialdehyde => (2S,4S)-4-Hydroxy-2,3,4,5-tetrahydrodipicolinate. L-Aspartate 4-semialdehyde + Pyruvate <=> (2S,4S)-4-Hydroxy-2,3,4,5-tetrahydrodipicolinate + H2O (R10147, EC 4.3.3.7). Catalysed by 4-hydroxy-tetrahydrodipicolinate synthase: 115706363.
4) (2S,4S)-4-Hydroxy-2,3,4,5-tetrahydrodipicolinate => 2,3,4,5-Tetrahydrodipicolinate. 2,3,4,5-Tetrahydrodipicolinate + NAD+ + H2O <=> (2S,4S)-4-Hydroxy-2,3,4,5-tetrahydrodipicolinate + NADH + H+ (R04198, EC 1.17.1.8). Catalysed by 4-hydroxy-tetrahydrodipicolinate reductase: 115714182. Alternatively: 2,3,4,5-Tetrahydrodipicolinate + NADP+ + H2O <=> (2S,4S)-4-Hydroxy-2,3,4,5-tetrahydrodipicolinate + NADPH + H+ (R04199, EC 1.17.1.8). Catalysed by 4-hydroxy-tetrahydrodipicolinate reductase: 115714182.
5) 2,3,4,5-Tetrahydrodipicolinate => LL-2,6-Diaminoheptanedioate. LL-2,6-Diaminoheptanedioate + 2-Oxoglutarate <=> 2,3,4,5-Tetrahydrodipicolinate + L-Glutamate + H2O (R07613, EC 2.6.1.83). Catalysed by LL-diaminopimelate aminotransferase: 115702162, 115704142, 133033172.
6) LL-2,6-Diaminoheptanedioate <=> meso-2,6-Diaminoheptanedioate (R02735, EC 5.1.1.7). Catalysed by diaminopimelate epimerase: 115709342.
7) meso-2,6-Diaminoheptanedioate => L-Lysine. meso-2,6-Diaminoheptanedioate <=> L-Lysine + CO2 (R00451, EC 4.1.1.20). Catalysed by diaminopimelate decarboxylase: 115706734.

Histidine biosynthesis, PRPP => histidine (module M00026, complete in this genome)
1) 5-Phospho-alpha-D-ribose 1-diphosphate => 1-(5-Phospho-D-ribosyl)-ATP. 1-(5-Phospho-D-ribosyl)-ATP + Diphosphate <=> ATP + 5-Phospho-alpha-D-ribose 1-diphosphate (R01071, EC 2.4.2.17). Catalysed by ATP phosphoribosyltransferase: 115697248.
2) 1-(5-Phospho-D-ribosyl)-ATP => Phosphoribosyl-AMP. 1-(5-Phospho-D-ribosyl)-ATP + H2O <=> Phosphoribosyl-AMP + Diphosphate (R04035, EC 3.6.1.31). Catalysed by phosphoribosyl-AMP cyclohydrolase / phosphoribosyl-ATP pyrophosphohydrolase: 115709272.
3) Phosphoribosyl-AMP => 5-(5-Phospho-D-ribosylaminoformimino)-1-(5-phosphoribosyl)-imidazole-4-carboxamide. Phosphoribosyl-AMP + H2O <=> 5-(5-Phospho-D-ribosylaminoformimino)-1-(5-phosphoribosyl)-imidazole-4-carboxamide (R04037, EC 3.5.4.19). Catalysed by phosphoribosyl-AMP cyclohydrolase / phosphoribosyl-ATP pyrophosphohydrolase: 115709272.
4) 5-(5-Phospho-D-ribosylaminoformimino)-1-(5-phosphoribosyl)-imidazole-4-carboxamide <=> N-(5'-Phospho-D-1'-ribulosylformimino)-5-amino-1-(5''-phospho-D-ribosyl)-4-imidazolecarboxamide (R04640, EC 5.3.1.16). Catalysed by phosphoribosylformimino-5-aminoimidazole carboxamide ribotide isomerase: 115699249.
5) N-(5'-Phospho-D-1'-ribulosylformimino)-5-amino-1-(5''-phospho-D-ribosyl)-4-imidazolecarboxamide => D-erythro-1-(Imidazol-4-yl)glycerol 3-phosphate. N-(5'-Phospho-D-1'-ribulosylformimino)-5-amino-1-(5''-phospho-D-ribosyl)-4-imidazolecarboxamide + L-Glutamine <=> D-erythro-1-(Imidazol-4-yl)glycerol 3-phosphate + 1-(5'-Phosphoribosyl)-5-amino-4-imidazolecarboxamide + L-Glutamate (R04558, EC 4.3.2.10). Catalysed by imidazole glycerol-phosphate synthase: 115725672.
6) D-erythro-1-(Imidazol-4-yl)glycerol 3-phosphate => 3-(Imidazol-4-yl)-2-oxopropyl phosphate. D-erythro-1-(Imidazol-4-yl)glycerol 3-phosphate <=> 3-(Imidazol-4-yl)-2-oxopropyl phosphate + H2O (R03457, EC 4.2.1.19). Catalysed by imidazoleglycerol-phosphate dehydratase: 115722787.
7) 3-(Imidazol-4-yl)-2-oxopropyl phosphate => L-Histidinol phosphate. L-Histidinol phosphate + 2-Oxoglutarate <=> 3-(Imidazol-4-yl)-2-oxopropyl phosphate + L-Glutamate (R03243, EC 2.6.1.9). Catalysed by histidinol-phosphate aminotransferase: 115716691.
8) L-Histidinol phosphate => L-Histidinol. L-Histidinol phosphate + H2O <=> L-Histidinol + Orthophosphate (R03013, EC 3.1.3.15). Catalysed by inositol-phosphate phosphatase / L-galactose 1-phosphate phosphatase / histidinol-phosphatase: 115695844.
9) L-Histidinol => L-Histidinal. L-Histidinol + NAD+ <=> L-Histidinal + NADH + H+ (R03012, EC 1.1.1.23). Catalysed by histidinol dehydrogenase: 115714346.
10) L-Histidinal => L-Histidine. L-Histidinal + H2O + NAD+ <=> L-Histidine + NADH + H+ (R01163, EC 1.1.1.23). Catalysed by histidinol dehydrogenase: 115714346.

Methionine biosynthesis, aspartate => homoserine => methionine (module M00017, complete in this genome)
1) L-Aspartate => 4-Phospho-L-aspartate. Reaction R00480 (115700829, 115715268, 115713163), as in step 1 of module M00527.
2) 4-Phospho-L-aspartate => L-Aspartate 4-semialdehyde. Reaction R02291 (115721821), as in step 2 of module M00527.
3) L-Aspartate 4-semialdehyde => L-Homoserine. L-Homoserine + NAD+ <=> L-Aspartate 4-semialdehyde + NADH + H+ (R01773, EC 1.1.1.3). Catalysed by bifunctional aspartokinase / homoserine dehydrogenase 1: 115713163. Alternatively: L-Homoserine + NADP+ <=> L-Aspartate 4-semialdehyde + NADPH + H+ (R01775, EC 1.1.1.3). Catalysed by bifunctional aspartokinase / homoserine dehydrogenase 1: 115713163.
4) L-Homoserine => O-Succinyl-L-homoserine. Reaction R01777.
5) O-Succinyl-L-homoserine => L-Cystathionine. O-Succinyl-L-homoserine + L-Cysteine <=> L-Cystathionine + Succinate (R03260, EC 2.5.1.48). Catalysed by cystathionine gamma-synthase: 115698867.
6) From the product of step 3: L-Homoserine => O-Phospho-L-homoserine. ATP + L-Homoserine <=> ADP + O-Phospho-L-homoserine (R01771, EC 2.7.1.39). Catalysed by homoserine kinase: 115702859.
7) O-Phospho-L-homoserine => L-Cystathionine. O-Phospho-L-homoserine + L-Cysteine <=> L-Cystathionine + Orthophosphate (R13363, EC 2.5.1.160). Catalysed by plant cystathionine gamma-synthase: 115698867.
8) L-Cystathionine => L-Homocysteine. L-Cystathionine + H2O <=> L-Homocysteine + Ammonia + Pyruvate (R01286, EC 4.4.1.13). Catalysed by cysteine-S-conjugate beta-lyase: 115700737.
9) L-Homocysteine => L-Methionine. 5-Methyltetrahydropteroyltri-L-glutamate + L-Homocysteine <=> Tetrahydropteroyltri-L-glutamate + L-Methionine (R04405, EC 2.1.1.14). Catalysed by 5-methyltetrahydropteroyltriglutamate--homocysteine methyltransferase: 115718912, 115719900, 115722523, 133034705.

Tryptophan biosynthesis, chorismate => tryptophan (module M00023, complete in this genome)
1) Chorismate => Anthranilate. Chorismate + Ammonia <=> Anthranilate + Pyruvate + H2O (R00985, EC 4.1.3.27). Catalysed by anthranilate synthase component I: 115705837, 115718896; anthranilate synthase component II: 115724080. Alternatively: Chorismate + L-Glutamine <=> Anthranilate + Pyruvate + L-Glutamate (R00986, EC 4.1.3.27). Catalysed by anthranilate synthase component I: 115705837, 115718896; anthranilate synthase component II: 115724080.
2) Anthranilate => N-(5-Phospho-D-ribosyl)anthranilate. N-(5-Phospho-D-ribosyl)anthranilate + Diphosphate <=> Anthranilate + 5-Phospho-alpha-D-ribose 1-diphosphate (R01073, EC 2.4.2.18). Catalysed by anthranilate phosphoribosyltransferase: 115709912.
3) N-(5-Phospho-D-ribosyl)anthranilate <=> 1-(2-Carboxyphenylamino)-1-deoxy-D-ribulose 5-phosphate (R03509, EC 5.3.1.24). Catalysed by phosphoribosylanthranilate isomerase: 115721922.
4) 1-(2-Carboxyphenylamino)-1-deoxy-D-ribulose 5-phosphate => Indoleglycerol phosphate. 1-(2-Carboxyphenylamino)-1-deoxy-D-ribulose 5-phosphate <=> Indoleglycerol phosphate + CO2 + H2O (R03508, EC 4.1.1.48). Catalysed by indole-3-glycerol phosphate synthase: 115699744.
5) Indoleglycerol phosphate => L-Tryptophan. L-Serine + Indoleglycerol phosphate <=> L-Tryptophan + D-Glyceraldehyde 3-phosphate + H2O (R02722, EC 4.2.1.20). Catalysed by tryptophan synthase alpha chain: 115715024; tryptophan synthase beta chain: 115707802, 115708000; tryptophan synthase beta chain: 115700580.

Ornithine biosynthesis, glutamate => ornithine (module M00028, complete in this genome)
1) L-Glutamate => N-Acetyl-L-glutamate. Acetyl-CoA + L-Glutamate <=> CoA + N-Acetyl-L-glutamate (R00259, EC 2.3.1.1). Catalysed by glutamate N-acetyltransferase / amino-acid N-acetyltransferase: 115706623; amino-acid N-acetyltransferase: 115713575.
2) N-Acetyl-L-glutamate => N-Acetyl-L-glutamate 5-phosphate. ATP + N-Acetyl-L-glutamate <=> ADP + N-Acetyl-L-glutamate 5-phosphate (R02649, EC 2.7.2.8). Catalysed by acetylglutamate kinase: 115710723.
3) N-Acetyl-L-glutamate 5-phosphate => N-Acetyl-L-glutamate 5-semialdehyde. N-Acetyl-L-glutamate 5-semialdehyde + Orthophosphate + NADP+ <=> N-Acetyl-L-glutamate 5-phosphate + NADPH + H+ (R03443, EC 1.2.1.38). Catalysed by N-acetyl-gamma-glutamyl-phosphate reductase: 115703228, 115703230.
4) N-Acetyl-L-glutamate 5-semialdehyde => N-Acetylornithine. N-Acetylornithine + 2-Oxoglutarate <=> N-Acetyl-L-glutamate 5-semialdehyde + L-Glutamate (R02283, EC 2.6.1.11). Catalysed by acetylornithine aminotransferase: 115710204.
5) N-Acetylornithine => L-Ornithine. N-Acetylornithine + H2O <=> Acetate + L-Ornithine (R00669, EC 3.5.1.14, 3.5.1.16). Catalysed by acetylornithine deacetylase: 115716471; aminoacylase: 115697073, 115702853, 115702854. Alternatively: N-Acetylornithine + L-Glutamate <=> L-Ornithine + N-Acetyl-L-glutamate (R02282, EC 2.3.1.35). Catalysed by glutamate N-acetyltransferase / amino-acid N-acetyltransferase: 115706623.

Glycolysis, core module involving three-carbon compounds (module M00002, complete in this genome)
1) Glycerone phosphate <=> D-Glyceraldehyde 3-phosphate. D-Glyceraldehyde 3-phosphate <=> Glycerone phosphate (R01015, EC 5.3.1.1). Catalysed by triosephosphate isomerase (TIM): 115704378, 115706046, 115706180, 133033090.
2) D-Glyceraldehyde 3-phosphate <=> 3-Phospho-D-glyceroyl phosphate. D-Glyceraldehyde 3-phosphate + Orthophosphate + NAD+ <=> 3-Phospho-D-glyceroyl phosphate + NADH + H+ (R01061, EC 1.2.1.12). Catalysed by glyceraldehyde 3-phosphate dehydrogenase (phosphorylating): 115705493, 115708676, 115712766.
3) 3-Phospho-D-glyceroyl phosphate <=> 3-Phospho-D-glycerate. ATP + 3-Phospho-D-glycerate <=> ADP + 3-Phospho-D-glyceroyl phosphate (R01512, EC 2.7.2.3). Catalysed by phosphoglycerate kinase: 115711248, 133035555, 133035556.
4) 3-Phospho-D-glycerate <=> 2-Phospho-D-glycerate. 2-Phospho-D-glycerate <=> 3-Phospho-D-glycerate (R01518, EC 5.4.2.11, 5.4.2.12). Catalysed by 2,3-bisphosphoglycerate-dependent phosphoglycerate mutase: 115702002; 2,3-bisphosphoglycerate-independent phosphoglycerate mutase: 115709987; 2,3-bisphosphoglycerate-dependent phosphoglycerate mutase: 115714576.
5) 2-Phospho-D-glycerate <=> Phosphoenolpyruvate. 2-Phospho-D-glycerate <=> Phosphoenolpyruvate + H2O (R00658, EC 4.2.1.11). Catalysed by enolase 1/2/3: 115707220, 115707804, 115709279, 115709404, 115713386, 115719065.
6) Phosphoenolpyruvate => Pyruvate. ATP + Pyruvate <=> ADP + Phosphoenolpyruvate (R00200, EC 2.7.1.40). Catalysed by pyruvate kinase: 115706460, 115709324, 115715934, 115716023, 115716190, 115721749, 115722084, 115723758, 115725037, 133033198.

Pentose phosphate pathway, non-oxidative phase, fructose-6P => ribose-5P (module M00007, complete in this genome)
1) D-Fructose 6-phosphate + D-Glyceraldehyde 3-phosphate <=> D-Erythrose 4-phosphate + D-Xylulose 5-phosphate (R01067, EC 2.2.1.1). Catalysed by transketolase: 115705596, 115705598.
2) D-Erythrose 4-phosphate + D-Fructose 6-phosphate <=> Sedoheptulose 7-phosphate + D-Glyceraldehyde 3-phosphate. Sedoheptulose 7-phosphate + D-Glyceraldehyde 3-phosphate <=> D-Erythrose 4-phosphate + D-Fructose 6-phosphate (R08575, EC 2.2.1.2). Catalysed by transaldolase: 115712571, 115716649.
3) Sedoheptulose 7-phosphate + D-Glyceraldehyde 3-phosphate <=> D-Ribose 5-phosphate + D-Xylulose 5-phosphate (R01641, EC 2.2.1.1). Catalysed by transketolase: 115705596, 115705598.
4) D-Xylulose 5-phosphate <=> D-Ribulose 5-phosphate. D-Ribulose 5-phosphate <=> D-Xylulose 5-phosphate (R01529, EC 5.1.3.1). Catalysed by ribulose-phosphate 3-epimerase: 115701276, 115709910.
5) D-Ribulose 5-phosphate <=> D-Ribose 5-phosphate. D-Ribose 5-phosphate <=> D-Ribulose 5-phosphate (R01056, EC 5.3.1.6). Catalysed by ribose 5-phosphate isomerase A: 115696870, 115713973, 115714036, 115714038, 115718581.

Citrate cycle, first carbon oxidation, oxaloacetate => 2-oxoglutarate (module M00010, complete in this genome)
1) Oxaloacetate + Acetyl-CoA => Citrate. Citrate + CoA <=> Acetyl-CoA + H2O + Oxaloacetate (R00351, EC 2.3.3.1). Catalysed by citrate synthase: 115699414, 115724911.
2) Citrate => Isocitrate. Citrate <=> cis-Aconitate + H2O (R01325, EC 4.2.1.3). Catalysed by aconitate hydratase: 115699691, 115712750. Then: Isocitrate <=> cis-Aconitate + H2O (R01900, EC 4.2.1.3). Catalysed by aconitate hydratase: 115699691, 115712750. Alternatively: Citrate <=> Isocitrate (R01324, EC 4.2.1.3). Catalysed by aconitate hydratase: 115699691, 115712750.
3) Isocitrate => 2-Oxoglutarate. Isocitrate + NADP+ <=> Oxalosuccinate + NADPH + H+ (R01899, EC 1.1.1.42). Catalysed by isocitrate dehydrogenase: 115699741, 115705560, 115722083. Then: Oxalosuccinate <=> 2-Oxoglutarate + CO2 (R00268, EC 1.1.1.42). Catalysed by isocitrate dehydrogenase: 115699741, 115705560, 115722083. Alternatively: Isocitrate + NADP+ <=> 2-Oxoglutarate + CO2 + NADPH + H+ (R00267, EC 1.1.1.42). Catalysed by isocitrate dehydrogenase: 115699741, 115705560, 115722083. Alternatively: Isocitrate + NAD+ <=> 2-Oxoglutarate + CO2 + NADH + H+ (R00709, EC 1.1.1.41). Catalysed by isocitrate dehydrogenase (NAD+): 115702598, 115709312, 115709779, 115723005.

Phenylalanine biosynthesis, chorismate => arogenate => phenylalanine (module M00910, complete in this genome)
1) Chorismate <=> Prephenate (R01715, EC 5.4.99.5). Catalysed by chorismate mutase: 115694782, 115699048, 115700776.
2) Prephenate => L-Arogenate. Oxaloacetate + L-Arogenate <=> L-Aspartate + Prephenate (R01731, EC 2.6.1.78). Catalysed by bifunctional aspartate aminotransferase and glutamate/aspartate-prephenate aminotransferase: 115712503, 115712504. Alternatively: L-Arogenate + 2-Oxoglutarate <=> Prephenate + L-Glutamate (R07276, EC 2.6.1.79). Catalysed by bifunctional aspartate aminotransferase and glutamate/aspartate-prephenate aminotransferase: 115712503, 115712504.
3) L-Arogenate => L-Phenylalanine. L-Arogenate <=> L-Phenylalanine + H2O + CO2 (R00691, EC 4.2.1.51, 4.2.1.91). Catalysed by arogenate/prephenate dehydratase: 115698788, 115719371, 115721090, 133038784.

Serine biosynthesis, glycerate-3P => serine (module M00020, complete in this genome)
1) 3-Phospho-D-glycerate <=> 3-Phosphonooxypyruvate. 3-Phospho-D-glycerate + NAD+ <=> 3-Phosphonooxypyruvate + NADH + H+ (R01513, EC 1.1.1.95). Catalysed by D-3-phosphoglycerate dehydrogenase / 2-oxoglutarate reductase: 115702972, 115703006, 115711146, 115712615.
2) 3-Phosphonooxypyruvate <=> O-Phospho-L-serine. O-Phospho-L-serine + 2-Oxoglutarate <=> 3-Phosphonooxypyruvate + L-Glutamate (R04173, EC 2.6.1.52). Catalysed by phosphoserine aminotransferase: 115702620, 115702629.
3) O-Phospho-L-serine => L-Serine. O-Phospho-L-serine + H2O <=> L-Serine + Orthophosphate (R00582, EC 3.1.3.3). Catalysed by phosphoserine phosphatase: 115697846.

Proline biosynthesis, glutamate => proline (module M00015, complete in this genome)
1) L-Glutamate => L-Glutamyl 5-phosphate. ATP + L-Glutamate <=> ADP + L-Glutamyl 5-phosphate (R00239, EC 2.7.2.11). Catalysed by delta-1-pyrroline-5-carboxylate synthetase: 115697703, 115705168.
2) L-Glutamyl 5-phosphate => L-Glutamate 5-semialdehyde. L-Glutamate 5-semialdehyde + Orthophosphate + NADP+ <=> L-Glutamyl 5-phosphate + NADPH + H+ (R03313, EC 1.2.1.41). Catalysed by delta-1-pyrroline-5-carboxylate synthetase: 115697703, 115705168.
3) L-Glutamate 5-semialdehyde => (S)-1-Pyrroline-5-carboxylate. L-Glutamate 5-semialdehyde <=> (S)-1-Pyrroline-5-carboxylate + H2O (R03314). Non-enzymatic.
4) (S)-1-Pyrroline-5-carboxylate => L-Proline. L-Proline + NADP+ <=> (S)-1-Pyrroline-5-carboxylate + NADPH + H+ (R01251, EC 1.5.1.2). Catalysed by pyrroline-5-carboxylate reductase: 115701114.

Arginine biosynthesis, ornithine => arginine (module M00844, complete in this genome)
1) Carbamoyl phosphate + L-Ornithine => L-Citrulline. Carbamoyl phosphate + L-Ornithine <=> Orthophosphate + L-Citrulline (R01398, EC 2.1.3.3). Catalysed by ornithine carbamoyltransferase: 115725297.
2) L-Citrulline + L-Aspartate => N-(L-Arginino)succinate. ATP + L-Citrulline + L-Aspartate <=> AMP + Diphosphate + N-(L-Arginino)succinate (R01954, EC 6.3.4.5). Catalysed by argininosuccinate synthase: 115699651, 115711280.
3) N-(L-Arginino)succinate => L-Arginine + Fumarate. N-(L-Arginino)succinate <=> Fumarate + L-Arginine (R01086, EC 4.3.2.1). Catalysed by argininosuccinate lyase: 115716273.

Cysteine biosynthesis, serine => cysteine (module M00021, complete in this genome)
1) L-Serine => O-Acetyl-L-serine. L-Serine + Acetyl-CoA <=> O-Acetyl-L-serine + CoA (R00586, EC 2.3.1.30). Catalysed by serine O-acetyltransferase: 115702624, 115704710, 115705017, 115705662, 115706332, 115706566, 115725485.
2) O-Acetyl-L-serine + Hydrogen sulfide => L-Cysteine. O-Acetyl-L-serine + Hydrogen sulfide <=> L-Cysteine + Acetate (R00897, EC 2.5.1.47). Catalysed by cysteine synthase: 115695912, 115708041, 115719033, 115719520, 115719688, 115719689, 115721064, 115721776, 133034892, 133034893, 133034925; L-3-cyanoalanine synthase/ cysteine synthase: 115707895.

Shikimate pathway, phosphoenolpyruvate + erythrose-4P => chorismate (module M00022, partly present)
1) Phosphoenolpyruvate + D-Erythrose 4-phosphate => 2-Dehydro-3-deoxy-D-arabino-heptonate 7-phosphate. Phosphoenolpyruvate + D-Erythrose 4-phosphate + H2O <=> 2-Dehydro-3-deoxy-D-arabino-heptonate 7-phosphate + Orthophosphate (R01826, EC 2.5.1.54). Catalysed by 3-deoxy-7-phosphoheptulonate synthase: 115715692, 115724690.
2) 2-Dehydro-3-deoxy-D-arabino-heptonate 7-phosphate => 3-Dehydroquinate. 2-Dehydro-3-deoxy-D-arabino-heptonate 7-phosphate <=> 3-Dehydroquinate + Orthophosphate (R03083, EC 4.2.3.4). Catalysed by 3-dehydroquinate synthase: 115702672.
3) 3-Dehydroquinate => 3-Dehydroshikimate. 3-Dehydroquinate <=> 3-Dehydroshikimate + H2O (R03084, EC 4.2.1.10). Catalysed by 3-dehydroquinate dehydratase / shikimate dehydrogenase: 115714042, 115719020, 115720931, 115721291.
4) 3-Dehydroshikimate => Shikimate. Shikimate + NADP+ <=> 3-Dehydroshikimate + NADPH + H+ (R02413, EC 1.1.1.25). Catalysed by 3-dehydroquinate dehydratase / shikimate dehydrogenase: 115714042, 115719020, 115720931, 115721291.
5) Shikimate => Shikimate 3-phosphate. Reaction R02412.
6) Shikimate 3-phosphate => 5-O-(1-Carboxyvinyl)-3-phosphoshikimate. Phosphoenolpyruvate + Shikimate 3-phosphate <=> Orthophosphate + 5-O-(1-Carboxyvinyl)-3-phosphoshikimate (R03460, EC 2.5.1.19). Catalysed by 3-phosphoshikimate 1-carboxyvinyltransferase: 115705595.
7) 5-O-(1-Carboxyvinyl)-3-phosphoshikimate => Chorismate. 5-O-(1-Carboxyvinyl)-3-phosphoshikimate <=> Chorismate + Orthophosphate (R01714, EC 4.2.3.5). Catalysed by chorismate synthase: 115706741, 115723415.

Phenylalanine biosynthesis, chorismate => phenylpyruvate => phenylalanine (module M00024, partly present)
1) Chorismate => Prephenate. Reaction R01715 (115694782, 115699048, 115700776), as in step 1 of module M00910.
2) Prephenate => Phenylpyruvate. Prephenate <=> Phenylpyruvate + H2O + CO2 (R01373, EC 4.2.1.51, 4.2.1.91). Catalysed by arogenate/prephenate dehydratase: 115698788, 115719371, 115721090, 133038784.
3) Phenylpyruvate => L-Phenylalanine. L-Phenylalanine + 2-Oxoglutarate <=> Phenylpyruvate + L-Glutamate (R00694, EC 2.6.1.1, 2.6.1.9). Catalysed by aspartate aminotransferase, chloroplastic: 115699837; histidinol-phosphate aminotransferase: 115716691; aspartate aminotransferase, cytoplasmic: 115697796, 115697874, 115697888; aspartate aminotransferase, mitochondrial: 115696908, 115699642; bifunctional aspartate aminotransferase and glutamate/aspartate-prephenate aminotransferase: 115712503, 115712504.

Isoleucine biosynthesis, pyruvate => 2-oxobutanoate (module M00535, partly present)
1) Pyruvate => (R)-2-Methylmalate. Reaction R07399.
2) (R)-2-Methylmalate => 2-Methylmaleate. (R)-2-Methylmalate <=> 2-Methylmaleate + H2O (R03896, EC 4.2.1.35). Catalysed by 3-isopropylmalate/(R)-2-methylmalate dehydratase large subunit: 115722539; 3-isopropylmalate/(R)-2-methylmalate dehydratase small subunit: 115716722.
3) 2-Methylmaleate => D-erythro-3-Methylmalate. 2-Methylmaleate + H2O <=> D-erythro-3-Methylmalate (R03898, EC 4.2.1.35). Catalysed by 3-isopropylmalate/(R)-2-methylmalate dehydratase large subunit: 115722539; 3-isopropylmalate/(R)-2-methylmalate dehydratase small subunit: 115716722.
4) D-erythro-3-Methylmalate => 2-Oxobutanoate. 2-Oxobutanoate + CO2 + NADH + H+ <=> D-erythro-3-Methylmalate + NAD+ (R00994, EC 1.1.1.85). Catalysed by 3-isopropylmalate dehydrogenase: 115722254.

Further reactions
- N-Acetyl-L-citrulline => L-Citrulline. N-Acetyl-L-citrulline + H2O <=> Acetate + L-Citrulline (R09107, EC 3.5.1.16). Catalysed by acetylornithine deacetylase: 115716471.
- L-Threonine => 2-Oxobutanoate. L-Threonine <=> 2-Oxobutanoate + Ammonia (R00996, EC 4.3.1.19). Catalysed by threonine dehydratase: 115709114.
- L-Methionine => S-Adenosyl-L-methionine. Orthophosphate + Diphosphate + S-Adenosyl-L-methionine <=> ATP + L-Methionine + H2O (R00177, EC 2.5.1.6). Catalysed by S-adenosylmethionine synthetase: 115711343, 115711364, 115719259, 133033199.
- L-Arginine => L-Ornithine + Urea. L-Arginine + H2O <=> L-Ornithine + Urea (R00551, EC 3.5.3.1). Catalysed by arginase: 115706405.
- O-Phospho-L-homoserine => L-Threonine. O-Phospho-L-homoserine + H2O <=> L-Threonine + Orthophosphate (R01466, EC 4.2.3.1). Catalysed by threonine synthase: 115706054.
- D-Fructose 6-phosphate <=> D-Fructose 1,6-bisphosphate. ATP + D-Fructose 6-phosphate <=> ADP + D-Fructose 1,6-bisphosphate (R00756, EC 2.7.1.11). Catalysed by 6-phosphofructokinase 1: 115697040, 115704579, 115704580, 115704582, 115704584, 115705137, 115705721, 115707250, 115707565, 115714214.
- D-Fructose 1,6-bisphosphate <=> D-Glyceraldehyde 3-phosphate. D-Fructose 1,6-bisphosphate <=> Glycerone phosphate + D-Glyceraldehyde 3-phosphate (R01068, EC 4.1.2.13). Catalysed by fructose-bisphosphate aldolase, class I: 115694676, 115709009, 115709010, 115712502, 115724972.
- 3-(4-Hydroxyphenyl)pyruvate => L-Tyrosine. L-Tyrosine + 2-Oxoglutarate <=> 3-(4-Hydroxyphenyl)pyruvate + L-Glutamate (R00734, EC 2.6.1.1, 2.6.1.9). Catalysed by aspartate aminotransferase, chloroplastic: 115699837; histidinol-phosphate aminotransferase: 115716691; aspartate aminotransferase, cytoplasmic: 115697796, 115697874, 115697888; aspartate aminotransferase, mitochondrial: 115696908, 115699642; bifunctional aspartate aminotransferase and glutamate/aspartate-prephenate aminotransferase: 115712503, 115712504.
- L-Arogenate => L-Tyrosine. L-Arogenate + NADP+ <=> L-Tyrosine + CO2 + NADPH + H+ (R00733, EC 1.3.1.78). Catalysed by arogenate dehydrogenase (NADP+), plant: 115703598, 115707881, 115725067, 133033635.
- D-Ribose 5-phosphate => 5-Phospho-alpha-D-ribose 1-diphosphate. ATP + D-Ribose 5-phosphate <=> AMP + 5-Phospho-alpha-D-ribose 1-diphosphate (R01049, EC 2.7.6.1). Catalysed by ribose-phosphate pyrophosphokinase: 115710919, 115718174.
- 3-Methyl-2-oxobutanoic acid => alpha-Isopropylmalate. alpha-Isopropylmalate + CoA <=> Acetyl-CoA + 3-Methyl-2-oxobutanoic acid + H2O (R01213, EC 2.3.3.13). Catalysed by 2-isopropylmalate synthase: 115722271.
- alpha-Isopropylmalate => (2R,3S)-3-Isopropylmalate. (2R,3S)-3-Isopropylmalate <=> alpha-Isopropylmalate (R10170, EC 4.2.1.33). Catalysed by 3-isopropylmalate/(R)-2-methylmalate dehydratase large subunit: 115722539; 3-isopropylmalate/(R)-2-methylmalate dehydratase small subunit: 115716722.
- (2R,3S)-3-Isopropylmalate => 4-Methyl-2-oxopentanoate. (2R,3S)-3-Isopropylmalate + NAD+ <=> 4-Methyl-2-oxopentanoate + CO2 + NADH + H+ (R10052, EC 1.1.1.85). Catalysed by 3-isopropylmalate dehydrogenase: 115722254.
- L-Aspartate <=> Oxaloacetate. L-Aspartate + 2-Oxoglutarate <=> Oxaloacetate + L-Glutamate (R00355, EC 2.6.1.1). Catalysed by aspartate aminotransferase, chloroplastic: 115699837; aspartate aminotransferase, cytoplasmic: 115697796, 115697874, 115697888; aspartate aminotransferase, mitochondrial: 115696908, 115699642.
- L-Aspartate => L-Asparagine. ATP + L-Aspartate + L-Glutamine + H2O <=> AMP + Diphosphate + L-Asparagine + L-Glutamate (R00578, EC 6.3.5.4). Catalysed by asparagine synthase (glutamine-hydrolysing): 115712660, 115719630.
- L-Glutamate => L-Glutamine. ATP + L-Glutamate + Ammonia <=> ADP + Orthophosphate + L-Glutamine (R00253, EC 6.3.1.2). Catalysed by glutamine synthetase: 115715831, 115722196, 133030166.
- L-Threonine <=> Glycine. L-Threonine <=> Glycine + Acetaldehyde (R00751, EC 4.1.2.48). Catalysed by threonine aldolase: 115719180, 133034907.
- Glycine <=> L-Serine. 5,10-Methylenetetrahydrofolate + Glycine + H2O <=> Tetrahydrofolate + L-Serine (R00945, EC 2.1.2.1). Catalysed by glycine hydroxymethyltransferase: 115695931, 115697435, 115699010, 115722401, 133037337.
- L-Serine => Pyruvate. L-Serine <=> Pyruvate + Ammonia (R00220, EC 4.3.1.19). Catalysed by threonine dehydratase: 115709114.
- 2-Oxoglutarate <=> L-Glutamate. L-Alanine + 2-Oxoglutarate <=> Pyruvate + L-Glutamate (R00258, EC 2.6.1.2). Catalysed by alanine transaminase: 115707183; glutamate--glyoxylate aminotransferase: 115712801.
- (S)-1-Pyrroline-5-carboxylate => L-Proline. L-Proline + NAD+ <=> (S)-1-Pyrroline-5-carboxylate + NADH + H+ (R01248, EC 1.5.1.2). Catalysed by pyrroline-5-carboxylate reductase: 115701114.
- O-Phospho-L-serine => L-Cysteine. O-Phospho-L-serine + Hydrogen sulfide <=> L-Cysteine + Orthophosphate (R07274, EC 2.5.1.47). Catalysed by cysteine synthase: 115695912, 115708041, 115719033, 115719520, 115719688, 115719689, 115721064, 115721776, 133034892, 133034893, 133034925.
- L-Histidinol => L-Histidine. L-Histidinol + 2 NAD+ + H2O <=> L-Histidine + 2 NADH + 2 H+ (R01158, EC 1.1.1.23). Catalysed by histidinol dehydrogenase: 115714346.
- L-Leucine <=> 4-Methyl-2-oxopentanoate. L-Leucine + 2-Oxoglutarate <=> 4-Methyl-2-oxopentanoate + L-Glutamate (R01090, EC 2.6.1.42). Catalysed by branched-chain amino acid aminotransferase: 115712225, 115712735, 115715790, 115716705, 115716886, 115716900, 115717084.

Other genes on the map
- 115715577: glutamate synthase [NADH], amyloplastic isoform X1 [K00264; EC 1.4.1.14]

Modules complete in this genome
- Lysine biosynthesis, DAP aminotransferase pathway, aspartate => lysine (M00527)
- Valine/isoleucine biosynthesis, pyruvate => valine / 2-oxobutanoate => isoleucine (M00019)
- Serine biosynthesis, glycerate-3P => serine (M00020)
- Cysteine biosynthesis, serine => cysteine (M00021)
- Tryptophan biosynthesis, chorismate => tryptophan (M00023)
- Histidine biosynthesis, PRPP => histidine (M00026)
- Ornithine biosynthesis, glutamate => ornithine (M00028)
- Tyrosine biosynthesis, chorismate => arogenate => tyrosine (M00040)
- Citrate cycle, first carbon oxidation, oxaloacetate => 2-oxoglutarate (M00010)
- Glycolysis, core module involving three-carbon compounds (M00002)
- PRPP biosynthesis, ribose-5P => PRPP (M00005)
- Pentose phosphate pathway, non-oxidative phase, fructose-6P => ribose-5P (M00007)
- Proline biosynthesis, glutamate => proline (M00015)
- Methionine biosynthesis, aspartate => homoserine => methionine (M00017)
- Threonine biosynthesis, aspartate => homoserine => threonine (M00018)
- Isoleucine biosynthesis, threonine => 2-oxobutanoate => isoleucine (M00570)
- Leucine biosynthesis, 2-oxoisovalerate => 2-oxoisocaproate (M00432)
- Arginine biosynthesis, ornithine => arginine (M00844)
- Phenylalanine biosynthesis, chorismate => arogenate => phenylalanine (M00910)
